JX_bin_33_pep (JianfengLiu1/Biohydrogen_GEMs_iMeta): Exchange and demand reactions
Organism: an organism or community that the file does not name
117 reactions.

Boundary reactions, extracellular space, leaves the system: 1,5-Diaminopentane; 2-Phosphoglycolate; L-alanine-D-glutamate-meso-2,6-diaminoheptanedioate; Acetaldehyde; R Acetoin; Agmatine; Ala L asp L; Ala L glu L; L-Alanine; D-Alanyl-D-alanine; AMP; L-Arginine; L-Asparagine; L-Aspartate; Benzoate; Cys Gly; Citrate; CO2; Coenzyme A; L-Cysteine; 1-deoxy-D-xylulose; Fe(III)dicitrate; Ferrypyoverdine P putida KT2440 specific; Folate; Formate; L-Glutamine; L-Glutamate; Gly asn L; Gly asp L; Glycine; Gly glu L; Gly pro L C7H12N2O3; Reduced glutathione; L-Histidine; L-Homoserine; L-Isoleucine; Myo-Inositol; Iron bound extracellular staphyloferrin A; Iron bound extracellular staphyloferrin B; L-Leucine; L-Lysine; L-Malate; Methanol; Met L ala L C8H16N2O3S; D-Methionine; L-Methionine; L methionine R oxide; Nicotinamide; O2; Ornithine; L-Phenylalanine; (R)-Pantothenate; L-Proline; Putrescine; Pyoverdine P putida specific; L-Serine; Shikimate; Staphyloferrin A; Staphyloferrin B; Taurine; Tagatose; Thiamin; L-Threonine; Thymidine; Trehalose; L-Tryptophan; L-Tyrosine; UDP-N-acetyl-3-O-(1-carboxyvinyl)-D-glucosamine; Undecaprenyl phosphate; L-Valine; Maltose; D-Galacturonate; GLCN; L-Arabinose; Xylose; D-Mannitol; Glycerol; Succinate; Coniferol; D-Fructose; D-Mannose; Acetate; Pyruvate; Methanamine; CELB; Oxalate; Sucrose; Galactose; Xylan.
Boundary reactions, extracellular space, both ways: Calcium; Cadmium; Chloride; Co2+; Copper; Fe2+; Iron (Fe3+); Hydrogen; H2O; Hydrogen sulfide; H+; Potassium; Magnesium; Manganese; Molybdate; Sodium; Ammonium; Nickel; Nitrite; Phosphate; Sulfur; Sulfite; Sulfate; Zinc; Hydroxylamine.
Boundary reactions, cytosol, leaves the system: 2-Octaprenyl-6-hydroxyphenol; Siroheme; Glycolaldehyde.